Pathway: Biosynthesis of amino acids - Desulfovibrio subterraneus
KEGG pathway dsb01230
Organism: Desulfovibrio subterraneus (Prokaryotes > Bacteria > Thermodesulfobacteriota > Desulfovibrio)
Projected from a reference pathway through KEGG orthologs, so not all of it need apply to this organism.
Class: Pathway map

Valine/isoleucine biosynthesis, pyruvate => valine / 2-oxobutanoate => isoleucine (module M00019, complete in this genome):
Step 1: Pyruvate => (S)-2-Acetolactate. (S)-2-Acetolactate + CO2 <=> 2 Pyruvate (R00226, EC 2.2.1.6). Catalysed by acetolactate synthase I/II/III large subunit: ilvB (LN040_01895), ilvB (LN040_02975), LN040_16870; acetolactate synthase I/III small subunit: ilvN (LN040_01900), ilvN (LN040_02970), ilvN (LN040_07220).
Step 2: (S)-2-Acetolactate <=> 3-Hydroxy-3-methyl-2-oxobutanoic acid (R05071, EC 1.1.1.86). Catalysed by ketol-acid reductoisomerase: ilvC (LN040_01905).
Step 3: 3-Hydroxy-3-methyl-2-oxobutanoic acid => (R)-2,3-Dihydroxy-3-methylbutanoate. (R)-2,3-Dihydroxy-3-methylbutanoate + NADP+ <=> 3-Hydroxy-3-methyl-2-oxobutanoic acid + NADPH + H+ (R04440, EC 1.1.1.86). Catalysed by ketol-acid reductoisomerase: ilvC.
  Alternative to steps 2-3: (S)-2-Acetolactate => (R)-2,3-Dihydroxy-3-methylbutanoate. (R)-2,3-Dihydroxy-3-methylbutanoate + NADP+ <=> (S)-2-Acetolactate + NADPH + H+ (R04439, EC 1.1.1.86). Catalysed by ketol-acid reductoisomerase: ilvC.
Step 4: (R)-2,3-Dihydroxy-3-methylbutanoate => 3-Methyl-2-oxobutanoic acid. (R)-2,3-Dihydroxy-3-methylbutanoate <=> 3-Methyl-2-oxobutanoic acid + H2O (R04441, EC 4.2.1.9). Catalysed by dihydroxy-acid dehydratase: ilvD (LN040_11455).
Step 5: 3-Methyl-2-oxobutanoic acid <=> L-Valine. L-Valine + 2-Oxoglutarate <=> 3-Methyl-2-oxobutanoic acid + L-Glutamate (R01214, EC 2.6.1.42). Catalysed by branched-chain amino acid aminotransferase: LN040_04940, LN040_08345.
Step 6: New starting compound: 2-Oxobutanoate => (S)-2-Aceto-2-hydroxybutanoate. Pyruvate + 2-Oxobutanoate <=> (S)-2-Aceto-2-hydroxybutanoate + CO2 (R08648, EC 2.2.1.6). Catalysed by acetolactate synthase I/II/III large subunit: ilvB, LN040_16870; acetolactate synthase I/III small subunit: ilvN.
Step 7: (S)-2-Aceto-2-hydroxybutanoate <=> (R)-3-Hydroxy-3-methyl-2-oxopentanoate (R05069, EC 1.1.1.86). Catalysed by ketol-acid reductoisomerase: ilvC.
Step 8: (R)-3-Hydroxy-3-methyl-2-oxopentanoate => (R)-2,3-Dihydroxy-3-methylpentanoate. (R)-2,3-Dihydroxy-3-methylpentanoate + NADP+ <=> (R)-3-Hydroxy-3-methyl-2-oxopentanoate + NADPH + H+ (R05068, EC 1.1.1.86). Catalysed by ketol-acid reductoisomerase: ilvC.
Step 9: (R)-2,3-Dihydroxy-3-methylpentanoate => (S)-3-Methyl-2-oxopentanoic acid. (R)-2,3-Dihydroxy-3-methylpentanoate <=> (S)-3-Methyl-2-oxopentanoic acid + H2O (R05070, EC 4.2.1.9). Catalysed by dihydroxy-acid dehydratase: ilvD.
Step 10: (S)-3-Methyl-2-oxopentanoic acid <=> L-Isoleucine. L-Isoleucine + 2-Oxoglutarate <=> (S)-3-Methyl-2-oxopentanoic acid + L-Glutamate (R02199, EC 2.6.1.42). Catalysed by branched-chain amino acid aminotransferase: LN040_04940, LN040_08345.

Lysine biosynthesis, DAP aminotransferase pathway, aspartate => lysine (module M00527, complete in this genome):
Step 1: L-Aspartate => 4-Phospho-L-aspartate. ATP + L-Aspartate <=> ADP + 4-Phospho-L-aspartate (R00480, EC 2.7.2.4). Catalysed by aspartate kinase: LN040_03090.
Step 2: 4-Phospho-L-aspartate => L-Aspartate 4-semialdehyde. L-Aspartate 4-semialdehyde + Orthophosphate + NADP+ <=> 4-Phospho-L-aspartate + NADPH + H+ (R02291, EC 1.2.1.11). Catalysed by aspartate-semialdehyde dehydrogenase: LN040_08350.
Step 3: L-Aspartate 4-semialdehyde => (2S,4S)-4-Hydroxy-2,3,4,5-tetrahydrodipicolinate. L-Aspartate 4-semialdehyde + Pyruvate <=> (2S,4S)-4-Hydroxy-2,3,4,5-tetrahydrodipicolinate + H2O (R10147, EC 4.3.3.7). Catalysed by 4-hydroxy-tetrahydrodipicolinate synthase: dapA (LN040_02100).
Step 4: (2S,4S)-4-Hydroxy-2,3,4,5-tetrahydrodipicolinate => 2,3,4,5-Tetrahydrodipicolinate. 2,3,4,5-Tetrahydrodipicolinate + NAD+ + H2O <=> (2S,4S)-4-Hydroxy-2,3,4,5-tetrahydrodipicolinate + NADH + H+ (R04198, EC 1.17.1.8). Catalysed by 4-hydroxy-tetrahydrodipicolinate reductase: dapB (LN040_03490). Alternatively: 2,3,4,5-Tetrahydrodipicolinate + NADP+ + H2O <=> (2S,4S)-4-Hydroxy-2,3,4,5-tetrahydrodipicolinate + NADPH + H+ (R04199, EC 1.17.1.8). Catalysed by 4-hydroxy-tetrahydrodipicolinate reductase: dapB.
Step 5: 2,3,4,5-Tetrahydrodipicolinate => LL-2,6-Diaminoheptanedioate. LL-2,6-Diaminoheptanedioate + 2-Oxoglutarate <=> 2,3,4,5-Tetrahydrodipicolinate + L-Glutamate + H2O (R07613, EC 2.6.1.83). Catalysed by LL-diaminopimelate aminotransferase: LN040_02605.
Step 6: LL-2,6-Diaminoheptanedioate <=> meso-2,6-Diaminoheptanedioate (R02735, EC 5.1.1.7). Catalysed by diaminopimelate epimerase: dapF (LN040_02105).
Step 7: meso-2,6-Diaminoheptanedioate => L-Lysine. meso-2,6-Diaminoheptanedioate <=> L-Lysine + CO2 (R00451, EC 4.1.1.20). Catalysed by diaminopimelate decarboxylase: lysA (LN040_02650), lysA (LN040_06335).

Tryptophan biosynthesis, chorismate => tryptophan (module M00023, complete in this genome):
Step 1: Chorismate => Anthranilate. Chorismate + Ammonia <=> Anthranilate + Pyruvate + H2O (R00985, EC 4.1.3.27). Catalysed by anthranilate synthase component I: LN040_08730; anthranilate synthase component II: LN040_08725. Alternatively: Chorismate + L-Glutamine <=> Anthranilate + Pyruvate + L-Glutamate (R00986, EC 4.1.3.27). Catalysed by anthranilate synthase component I: LN040_08730; anthranilate synthase component II: LN040_08725.
Step 2: Anthranilate => N-(5-Phospho-D-ribosyl)anthranilate. N-(5-Phospho-D-ribosyl)anthranilate + Diphosphate <=> Anthranilate + 5-Phospho-alpha-D-ribose 1-diphosphate (R01073, EC 2.4.2.18). Catalysed by anthranilate phosphoribosyltransferase: trpD (LN040_08720).
Step 3: N-(5-Phospho-D-ribosyl)anthranilate <=> 1-(2-Carboxyphenylamino)-1-deoxy-D-ribulose 5-phosphate (R03509, EC 5.3.1.24). Catalysed by phosphoribosylanthranilate isomerase: LN040_04720, LN040_08710.
Step 4: 1-(2-Carboxyphenylamino)-1-deoxy-D-ribulose 5-phosphate => Indoleglycerol phosphate. 1-(2-Carboxyphenylamino)-1-deoxy-D-ribulose 5-phosphate <=> Indoleglycerol phosphate + CO2 + H2O (R03508, EC 4.1.1.48). Catalysed by indole-3-glycerol phosphate synthase: LN040_08715.
Step 5: Indoleglycerol phosphate => L-Tryptophan. L-Serine + Indoleglycerol phosphate <=> L-Tryptophan + D-Glyceraldehyde 3-phosphate + H2O (R02722, EC 4.2.1.20). Catalysed by tryptophan synthase alpha chain: trpA (LN040_08700); tryptophan synthase beta chain: trpB (LN040_08705), trpB (LN040_13420).

Glycolysis, core module involving three-carbon compounds (module M00002, complete in this genome):
Step 1: Glycerone phosphate <=> D-Glyceraldehyde 3-phosphate. D-Glyceraldehyde 3-phosphate <=> Glycerone phosphate (R01015, EC 5.3.1.1). Catalysed by triosephosphate isomerase (TIM): tpiA (LN040_02680).
Step 2: D-Glyceraldehyde 3-phosphate <=> 3-Phospho-D-glyceroyl phosphate. D-Glyceraldehyde 3-phosphate + Orthophosphate + NAD+ <=> 3-Phospho-D-glyceroyl phosphate + NADH + H+ (R01061, EC 1.2.1.12). Catalysed by glyceraldehyde 3-phosphate dehydrogenase (phosphorylating): gap (LN040_01215), LN040_01335, gap (LN040_15920).
Step 3: 3-Phospho-D-glyceroyl phosphate <=> 3-Phospho-D-glycerate. ATP + 3-Phospho-D-glycerate <=> ADP + 3-Phospho-D-glyceroyl phosphate (R01512, EC 2.7.2.3). Catalysed by phosphoglycerate kinase: LN040_06165.
Step 4: 3-Phospho-D-glycerate <=> 2-Phospho-D-glycerate. 2-Phospho-D-glycerate <=> 3-Phospho-D-glycerate (R01518, EC 5.4.2.11, 5.4.2.12). Catalysed by 2,3-bisphosphoglycerate-dependent phosphoglycerate mutase: gpmA (LN040_15320); 2,3-bisphosphoglycerate-independent phosphoglycerate mutase: gpmI (LN040_02305); 2,3-bisphosphoglycerate-independent phosphoglycerate mutase: LN040_05510.
Step 5: 2-Phospho-D-glycerate <=> Phosphoenolpyruvate. 2-Phospho-D-glycerate <=> Phosphoenolpyruvate + H2O (R00658, EC 4.2.1.11). Catalysed by enolase 1/2/3: eno (LN040_09135), eno (LN040_17180).
Step 6: Phosphoenolpyruvate => Pyruvate. ATP + Pyruvate <=> ADP + Phosphoenolpyruvate (R00200, EC 2.7.1.40). Catalysed by pyruvate kinase: pyk (LN040_15835), pyk (LN040_17185).

Ornithine biosynthesis, glutamate => ornithine (module M00028, complete in this genome):
Step 1: L-Glutamate => N-Acetyl-L-glutamate. Acetyl-CoA + L-Glutamate <=> CoA + N-Acetyl-L-glutamate (R00259, EC 2.3.1.1). Catalysed by amino-acid N-acetyltransferase: LN040_03600; glutamate N-acetyltransferase / amino-acid N-acetyltransferase: argJ (LN040_15430); N-acetylglutamate synthase: LN040_06280.
Step 2: N-Acetyl-L-glutamate => N-Acetyl-L-glutamate 5-phosphate. ATP + N-Acetyl-L-glutamate <=> ADP + N-Acetyl-L-glutamate 5-phosphate (R02649, EC 2.7.2.8). Catalysed by acetylglutamate kinase: argB (LN040_02915).
Step 3: N-Acetyl-L-glutamate 5-phosphate => N-Acetyl-L-glutamate 5-semialdehyde. N-Acetyl-L-glutamate 5-semialdehyde + Orthophosphate + NADP+ <=> N-Acetyl-L-glutamate 5-phosphate + NADPH + H+ (R03443, EC 1.2.1.38). Catalysed by N-acetyl-gamma-glutamyl-phosphate reductase: argC (LN040_06920).
Step 4: N-Acetyl-L-glutamate 5-semialdehyde => N-Acetylornithine. N-Acetylornithine + 2-Oxoglutarate <=> N-Acetyl-L-glutamate 5-semialdehyde + L-Glutamate (R02283, EC 2.6.1.11). Catalysed by acetylornithine/N-succinyldiaminopimelate aminotransferase: LN040_16750.
Step 5: N-Acetylornithine => L-Ornithine. N-Acetylornithine + L-Glutamate <=> L-Ornithine + N-Acetyl-L-glutamate (R02282, EC 2.3.1.35). Catalysed by glutamate N-acetyltransferase / amino-acid N-acetyltransferase: argJ.

Pentose phosphate pathway, non-oxidative phase, fructose-6P => ribose-5P (module M00007, complete in this genome):
Step 1: D-Fructose 6-phosphate + D-Glyceraldehyde 3-phosphate <=> D-Erythrose 4-phosphate + D-Xylulose 5-phosphate (R01067, EC 2.2.1.1). Catalysed by transketolase: tkt (LN040_06170).
Step 2: D-Erythrose 4-phosphate + D-Fructose 6-phosphate <=> Sedoheptulose 7-phosphate + D-Glyceraldehyde 3-phosphate. Sedoheptulose 7-phosphate + D-Glyceraldehyde 3-phosphate <=> D-Erythrose 4-phosphate + D-Fructose 6-phosphate (R08575, EC 2.2.1.2). Catalysed by transaldolase: fsa (LN040_02590).
Step 3: Sedoheptulose 7-phosphate + D-Glyceraldehyde 3-phosphate <=> D-Ribose 5-phosphate + D-Xylulose 5-phosphate (R01641, EC 2.2.1.1). Catalysed by transketolase: tkt.
Step 4: D-Xylulose 5-phosphate <=> D-Ribulose 5-phosphate. D-Ribulose 5-phosphate <=> D-Xylulose 5-phosphate (R01529, EC 5.1.3.1). Catalysed by ribulose-phosphate 3-epimerase: rpe (LN040_06175).
Step 5: D-Ribulose 5-phosphate <=> D-Ribose 5-phosphate. D-Ribose 5-phosphate <=> D-Ribulose 5-phosphate (R01056, EC 5.3.1.6). Catalysed by ribose 5-phosphate isomerase B: rpiB (LN040_03635).

Citrate cycle, first carbon oxidation, oxaloacetate => 2-oxoglutarate (module M00010, complete in this genome):
Step 1: Oxaloacetate + Acetyl-CoA => Citrate. Citrate + CoA <=> Acetyl-CoA + H2O + Oxaloacetate (R00351, EC 2.3.3.3). Catalysed by citrate (Re)-synthase: LN040_13705.
Step 2: Citrate => Isocitrate. Citrate <=> cis-Aconitate + H2O (R01325, EC 4.2.1.3). Catalysed by aconitate hydratase A / 2-methylisocitrate dehydratase: LN040_05620. Then: Isocitrate <=> cis-Aconitate + H2O (R01900, EC 4.2.1.3). Catalysed by aconitate hydratase A / 2-methylisocitrate dehydratase: LN040_05620. Alternatively: Citrate <=> Isocitrate (R01324, EC 4.2.1.3). Catalysed by aconitate hydratase A / 2-methylisocitrate dehydratase: LN040_05620.
Step 3: Isocitrate => 2-Oxoglutarate. Isocitrate + NADP+ <=> Oxalosuccinate + NADPH + H+ (R01899, EC 1.1.1.42). Catalysed by isocitrate dehydrogenase: icd (LN040_13915). Then: Oxalosuccinate <=> 2-Oxoglutarate + CO2 (R00268, EC 1.1.1.42). Catalysed by isocitrate dehydrogenase: icd. Alternatively: Isocitrate + NADP+ <=> 2-Oxoglutarate + CO2 + NADPH + H+ (R00267, EC 1.1.1.42). Catalysed by isocitrate dehydrogenase: icd.

Proline biosynthesis, glutamate => proline (module M00015, complete in this genome):
Step 1: L-Glutamate => L-Glutamyl 5-phosphate. ATP + L-Glutamate <=> ADP + L-Glutamyl 5-phosphate (R00239, EC 2.7.2.11). Catalysed by glutamate 5-kinase: proB (LN040_06475).
Step 2: L-Glutamyl 5-phosphate => L-Glutamate 5-semialdehyde. L-Glutamate 5-semialdehyde + Orthophosphate + NADP+ <=> L-Glutamyl 5-phosphate + NADPH + H+ (R03313, EC 1.2.1.41). Catalysed by glutamate-5-semialdehyde dehydrogenase: LN040_01480.
Step 3: L-Glutamate 5-semialdehyde => (S)-1-Pyrroline-5-carboxylate. L-Glutamate 5-semialdehyde <=> (S)-1-Pyrroline-5-carboxylate + H2O (R03314). Non-enzymatic.
Step 4: (S)-1-Pyrroline-5-carboxylate => L-Proline. L-Proline + NADP+ <=> (S)-1-Pyrroline-5-carboxylate + NADPH + H+ (R01251, EC 1.5.1.2). Catalysed by pyrroline-5-carboxylate reductase: proC (LN040_16480).

Arginine biosynthesis, ornithine => arginine (module M00844, complete in this genome):
Step 1: Carbamoyl phosphate + L-Ornithine => L-Citrulline. Carbamoyl phosphate + L-Ornithine <=> Orthophosphate + L-Citrulline (R01398, EC 2.1.3.3). Catalysed by ornithine carbamoyltransferase: argF (LN040_05155).
Step 2: L-Citrulline + L-Aspartate => N-(L-Arginino)succinate. ATP + L-Citrulline + L-Aspartate <=> AMP + Diphosphate + N-(L-Arginino)succinate (R01954, EC 6.3.4.5). Catalysed by argininosuccinate synthase: LN040_05150.
Step 3: N-(L-Arginino)succinate => L-Arginine + Fumarate. N-(L-Arginino)succinate <=> Fumarate + L-Arginine (R01086, EC 4.3.2.1). Catalysed by argininosuccinate lyase: argH (LN040_05145).

Cysteine biosynthesis, serine => cysteine (module M00021, complete in this genome):
Step 1: L-Serine => O-Acetyl-L-serine. L-Serine + Acetyl-CoA <=> O-Acetyl-L-serine + CoA (R00586, EC 2.3.1.30). Catalysed by serine O-acetyltransferase: LN040_07595.
Step 2: O-Acetyl-L-serine + Hydrogen sulfide => L-Cysteine. O-Acetyl-L-serine + Hydrogen sulfide <=> L-Cysteine + Acetate (R00897, EC 2.5.1.47). Catalysed by cysteine synthase: cysK (LN040_07600).

Lysine biosynthesis, succinyl-DAP pathway, aspartate => lysine (module M00016, partly present):
Step 1: L-Aspartate => 4-Phospho-L-aspartate. Reaction R00480 (LN040_03090), as in step 1 of module M00527.
Step 2: 4-Phospho-L-aspartate => L-Aspartate 4-semialdehyde. Reaction R02291 (LN040_08350), as in step 2 of module M00527.
Step 3: L-Aspartate 4-semialdehyde => (2S,4S)-4-Hydroxy-2,3,4,5-tetrahydrodipicolinate. Reaction R10147 (dapA), as in step 3 of module M00527.
Step 4: (2S,4S)-4-Hydroxy-2,3,4,5-tetrahydrodipicolinate => 2,3,4,5-Tetrahydrodipicolinate. Reaction R04198 (dapB), as in step 4 of module M00527. Alternatively: Reaction R04199 (dapB), as in step 4 of module M00527.
Step 5: 2,3,4,5-Tetrahydrodipicolinate => N-Succinyl-2-L-amino-6-oxoheptanedioate. Reaction R04365. No gene is listed for this step.
Step 6: N-Succinyl-2-L-amino-6-oxoheptanedioate => N-Succinyl-LL-2,6-diaminoheptanedioate. N-Succinyl-LL-2,6-diaminoheptanedioate + 2-Oxoglutarate <=> N-Succinyl-2-L-amino-6-oxoheptanedioate + L-Glutamate (R04475, EC 2.6.1.17). Catalysed by acetylornithine/N-succinyldiaminopimelate aminotransferase: LN040_16750.
Step 7: N-Succinyl-LL-2,6-diaminoheptanedioate => LL-2,6-Diaminoheptanedioate. N-Succinyl-LL-2,6-diaminoheptanedioate + H2O <=> Succinate + LL-2,6-Diaminoheptanedioate (R02734, EC 3.5.1.18). Catalysed by succinyl-diaminopimelate desuccinylase: LN040_02160.
Step 8: LL-2,6-Diaminoheptanedioate => meso-2,6-Diaminoheptanedioate. Reaction R02735 (dapF), as in step 6 of module M00527.
Step 9: meso-2,6-Diaminoheptanedioate => L-Lysine. Reaction R00451 (lysA), as in step 7 of module M00527.

Histidine biosynthesis, PRPP => histidine (module M00026, partly present):
Step 1: 5-Phospho-alpha-D-ribose 1-diphosphate => 1-(5-Phospho-D-ribosyl)-ATP. 1-(5-Phospho-D-ribosyl)-ATP + Diphosphate <=> ATP + 5-Phospho-alpha-D-ribose 1-diphosphate (R01071, EC 2.4.2.17). Catalysed by ATP phosphoribosyltransferase: hisG (LN040_12335).
Step 2: 1-(5-Phospho-D-ribosyl)-ATP => Phosphoribosyl-AMP. Reaction R04035. No gene is listed for this step.
Step 3: Phosphoribosyl-AMP => 5-(5-Phospho-D-ribosylaminoformimino)-1-(5-phosphoribosyl)-imidazole-4-carboxamide. Phosphoribosyl-AMP + H2O <=> 5-(5-Phospho-D-ribosylaminoformimino)-1-(5-phosphoribosyl)-imidazole-4-carboxamide (R04037, EC 3.5.4.19). Catalysed by phosphoribosyl-AMP cyclohydrolase: hisI (LN040_12330).
Step 4: 5-(5-Phospho-D-ribosylaminoformimino)-1-(5-phosphoribosyl)-imidazole-4-carboxamide <=> N-(5'-Phospho-D-1'-ribulosylformimino)-5-amino-1-(5''-phospho-D-ribosyl)-4-imidazolecarboxamide (R04640, EC 5.3.1.16). Catalysed by phosphoribosylformimino-5-aminoimidazole carboxamide ribotide isomerase: hisA (LN040_00740).
Step 5: N-(5'-Phospho-D-1'-ribulosylformimino)-5-amino-1-(5''-phospho-D-ribosyl)-4-imidazolecarboxamide => D-erythro-1-(Imidazol-4-yl)glycerol 3-phosphate. N-(5'-Phospho-D-1'-ribulosylformimino)-5-amino-1-(5''-phospho-D-ribosyl)-4-imidazolecarboxamide + L-Glutamine <=> D-erythro-1-(Imidazol-4-yl)glycerol 3-phosphate + 1-(5'-Phosphoribosyl)-5-amino-4-imidazolecarboxamide + L-Glutamate (R04558, EC 4.3.2.10). Catalysed by imidazole glycerol-phosphate synthase subunit HisF: hisF (LN040_12520), hisF (LN040_12590); imidazole glycerol-phosphate synthase subunit HisH: hisH (LN040_12515), hisH (LN040_12585).
Step 6: D-erythro-1-(Imidazol-4-yl)glycerol 3-phosphate => 3-(Imidazol-4-yl)-2-oxopropyl phosphate. D-erythro-1-(Imidazol-4-yl)glycerol 3-phosphate <=> 3-(Imidazol-4-yl)-2-oxopropyl phosphate + H2O (R03457, EC 4.2.1.19). Catalysed by imidazoleglycerol-phosphate dehydratase: hisB (LN040_00750).
Step 7: 3-(Imidazol-4-yl)-2-oxopropyl phosphate => L-Histidinol phosphate. L-Histidinol phosphate + 2-Oxoglutarate <=> 3-(Imidazol-4-yl)-2-oxopropyl phosphate + L-Glutamate (R03243, EC 2.6.1.9). Catalysed by histidinol-phosphate aminotransferase: hisC (LN040_16990).
Step 8: L-Histidinol phosphate => L-Histidinol. L-Histidinol phosphate + H2O <=> L-Histidinol + Orthophosphate (R03013, EC 3.1.3.15). Catalysed by histidinol-phosphatase (PHP family): LN040_04710.
Step 9: L-Histidinol => L-Histidinal. L-Histidinol + NAD+ <=> L-Histidinal + NADH + H+ (R03012, EC 1.1.1.23). Catalysed by histidinol dehydrogenase: hisD (LN040_07380).
Step 10: L-Histidinal => L-Histidine. L-Histidinal + H2O + NAD+ <=> L-Histidine + NADH + H+ (R01163, EC 1.1.1.23). Catalysed by histidinol dehydrogenase: hisD.

Methionine biosynthesis, aspartate => homoserine => methionine (module M00017, partly present):
Step 1: L-Aspartate => 4-Phospho-L-aspartate. Reaction R00480 (LN040_03090), as in step 1 of module M00527.
Step 2: 4-Phospho-L-aspartate => L-Aspartate 4-semialdehyde. Reaction R02291 (LN040_08350), as in step 2 of module M00527.
Step 3: L-Aspartate 4-semialdehyde => L-Homoserine. L-Homoserine + NAD+ <=> L-Aspartate 4-semialdehyde + NADH + H+ (R01773, EC 1.1.1.3). Catalysed by homoserine dehydrogenase: LN040_05515. Alternatively: L-Homoserine + NADP+ <=> L-Aspartate 4-semialdehyde + NADPH + H+ (R01775, EC 1.1.1.3). Catalysed by homoserine dehydrogenase: LN040_05515.
Step 4: L-Homoserine => O-Succinyl-L-homoserine. Succinyl-CoA + L-Homoserine <=> CoA + O-Succinyl-L-homoserine (R01777, EC 2.3.1.46). Catalysed by homoserine O-acetyltransferase/O-succinyltransferase: LN040_15530.
Step 5: O-Succinyl-L-homoserine => L-Cystathionine. Reaction R03260. No gene is listed for this step.
Step 6: From the product of step 3: L-Homoserine => O-Phospho-L-homoserine. Reaction R01771. No gene is listed for this step.
Step 7: O-Phospho-L-homoserine => L-Cystathionine. Reaction R13363. No gene is listed for this step.
Step 8: L-Cystathionine => L-Homocysteine. L-Cystathionine + H2O <=> L-Homocysteine + Ammonia + Pyruvate (R01286, EC 4.4.1.13). Catalysed by cysteine-S-conjugate beta-lyase: LN040_11700.
Step 9: L-Homocysteine => L-Methionine. 5-Methyltetrahydrofolate + L-Homocysteine <=> Tetrahydrofolate + L-Methionine (R00946, EC 2.1.1.13). Catalysed by 5-methyltetrahydrofolate--homocysteine methyltransferase: LN040_03610.

Shikimate pathway, phosphoenolpyruvate + erythrose-4P => chorismate (module M00022, partly present):
Step 1: Phosphoenolpyruvate + D-Erythrose 4-phosphate => 2-Dehydro-3-deoxy-D-arabino-heptonate 7-phosphate. Reaction R01826. No gene is listed for this step.
Step 2: 2-Dehydro-3-deoxy-D-arabino-heptonate 7-phosphate => 3-Dehydroquinate. Reaction R03083. No gene is listed for this step.
Step 3: 3-Dehydroquinate => 3-Dehydroshikimate. 3-Dehydroquinate <=> 3-Dehydroshikimate + H2O (R03084, EC 4.2.1.10). Catalysed by 3-dehydroquinate dehydratase II: LN040_02530.
Step 4: 3-Dehydroshikimate => Shikimate. Reaction R02413. No gene is listed for this step.
Step 5: Shikimate => Shikimate 3-phosphate. ATP + Shikimate <=> ADP + Shikimate 3-phosphate (R02412, EC 2.7.1.71). Catalysed by shikimate kinase: aroL (LN040_05495), LN040_15805.
Step 6: Shikimate 3-phosphate => 5-O-(1-Carboxyvinyl)-3-phosphoshikimate. Phosphoenolpyruvate + Shikimate 3-phosphate <=> Orthophosphate + 5-O-(1-Carboxyvinyl)-3-phosphoshikimate (R03460, EC 2.5.1.19). Catalysed by 3-phosphoshikimate 1-carboxyvinyltransferase: aroA (LN040_08740).
Step 7: 5-O-(1-Carboxyvinyl)-3-phosphoshikimate => Chorismate. 5-O-(1-Carboxyvinyl)-3-phosphoshikimate <=> Chorismate + Orthophosphate (R01714, EC 4.2.3.5). Catalysed by chorismate synthase: aroC (LN040_05485).

Tyrosine biosynthesis, chorismate => HPP => tyrosine (module M00025, partly present):
Step 1: Chorismate <=> Prephenate (R01715, EC 5.4.99.5). Catalysed by chorismate mutase / prephenate dehydratase: pheA (LN040_08745).
Step 2: Prephenate => 3-(4-Hydroxyphenyl)pyruvate. Prephenate + NAD+ <=> 3-(4-Hydroxyphenyl)pyruvate + CO2 + NADH + H+ (R01728, EC 1.3.1.12). Catalysed by prephenate dehydrogenase: LN040_08735.
Step 3: 3-(4-Hydroxyphenyl)pyruvate => L-Tyrosine. L-Tyrosine + 2-Oxoglutarate <=> 3-(4-Hydroxyphenyl)pyruvate + L-Glutamate (R00734, EC 2.6.1.1, 2.6.1.9). Catalysed by aspartate aminotransferase: LN040_08850; histidinol-phosphate aminotransferase: hisC; aspartate aminotransferase: LN040_15520.

Isoleucine biosynthesis, pyruvate => 2-oxobutanoate (module M00535, partly present):
Step 1: Pyruvate => (R)-2-Methylmalate. Reaction R07399. No gene is listed for this step.
Step 2: (R)-2-Methylmalate => 2-Methylmaleate. (R)-2-Methylmalate <=> 2-Methylmaleate + H2O (R03896, EC 4.2.1.35). Catalysed by 3-isopropylmalate/(R)-2-methylmalate dehydratase large subunit: leuC (LN040_14140); 3-isopropylmalate/(R)-2-methylmalate dehydratase small subunit: LN040_14135.
Step 3: 2-Methylmaleate => D-erythro-3-Methylmalate. 2-Methylmaleate + H2O <=> D-erythro-3-Methylmalate (R03898, EC 4.2.1.35). Catalysed by 3-isopropylmalate/(R)-2-methylmalate dehydratase large subunit: leuC; 3-isopropylmalate/(R)-2-methylmalate dehydratase small subunit: LN040_14135.
Step 4: D-erythro-3-Methylmalate => 2-Oxobutanoate. 2-Oxobutanoate + CO2 + NADH + H+ <=> D-erythro-3-Methylmalate + NAD+ (R00994, EC 1.1.1.85). Catalysed by 3-isopropylmalate dehydrogenase: leuB (LN040_14130).

Formaldehyde assimilation, ribulose monophosphate pathway (module M00345, partly present):
Step 1: D-Ribulose 5-phosphate + Formaldehyde <=> D-arabino-Hex-3-ulose 6-phosphate. Reaction R05338. No gene is listed for this step.
Step 2: D-arabino-Hex-3-ulose 6-phosphate <=> D-Fructose 6-phosphate. Reaction R05339. No gene is listed for this step.
Step 3: D-Fructose 6-phosphate <=> D-Fructose 1,6-bisphosphate. ATP + D-Fructose 6-phosphate <=> ADP + D-Fructose 1,6-bisphosphate (R00756, EC 2.7.1.11). Catalysed by 6-phosphofructokinase 1: LN040_01425.
Step 4: D-Fructose 1,6-bisphosphate <=> D-Glyceraldehyde 3-phosphate. D-Fructose 1,6-bisphosphate <=> Glycerone phosphate + D-Glyceraldehyde 3-phosphate (R01068, EC 4.1.2.13). Catalysed by fructose-bisphosphate aldolase, class II: fba (LN040_01220); fructose-bisphosphate aldolase, class I: LN040_08810, LN040_12865; fructose-bisphosphate aldolase / 2-amino-3,7-dideoxy-D-threo-hept-6-ulosonate synthase: LN040_08755, LN040_08760.

Further reactions:
  L-Methionine => S-Adenosyl-L-methionine. Orthophosphate + Diphosphate + S-Adenosyl-L-methionine <=> ATP + L-Methionine + H2O (R00177, EC 2.5.1.6). Catalysed by S-adenosylmethionine synthetase: metK (LN040_04995).
  O-Phospho-L-homoserine => L-Threonine. O-Phospho-L-homoserine + H2O <=> L-Threonine + Orthophosphate (R01466, EC 4.2.3.1). Catalysed by threonine synthase: thrC (LN040_13280).
  Prephenate => Phenylpyruvate. Prephenate <=> Phenylpyruvate + H2O + CO2 (R01373, EC 4.2.1.51). Catalysed by chorismate mutase / prephenate dehydratase: pheA.
  Phenylpyruvate => L-Phenylalanine. L-Phenylalanine + 2-Oxoglutarate <=> Phenylpyruvate + L-Glutamate (R00694, EC 2.6.1.1, 2.6.1.9). Catalysed by aspartate aminotransferase: LN040_08850; histidinol-phosphate aminotransferase: hisC; aspartate aminotransferase: LN040_15520.
  L-Arogenate => L-Phenylalanine. L-Arogenate <=> L-Phenylalanine + H2O + CO2 (R00691, EC 4.2.1.51). Catalysed by chorismate mutase / prephenate dehydratase: pheA.
  D-Ribose 5-phosphate => 5-Phospho-alpha-D-ribose 1-diphosphate. ATP + D-Ribose 5-phosphate <=> AMP + 5-Phospho-alpha-D-ribose 1-diphosphate (R01049, EC 2.7.6.1). Catalysed by ribose-phosphate pyrophosphokinase: LN040_03665.
  Pyruvate => Oxaloacetate. ATP + Pyruvate + HCO3- <=> ADP + Orthophosphate + Oxaloacetate (R00344, EC 6.4.1.1). Catalysed by pyruvate carboxylase: LN040_02435.
  3-Methyl-2-oxobutanoic acid => alpha-Isopropylmalate. alpha-Isopropylmalate + CoA <=> Acetyl-CoA + 3-Methyl-2-oxobutanoic acid + H2O (R01213, EC 2.3.3.13). Catalysed by 2-isopropylmalate synthase: cimA (LN040_03095), LN040_14145.
  alpha-Isopropylmalate => (2R,3S)-3-Isopropylmalate. (2R,3S)-3-Isopropylmalate <=> alpha-Isopropylmalate (R10170, EC 4.2.1.33). Catalysed by 3-isopropylmalate/(R)-2-methylmalate dehydratase large subunit: leuC; 3-isopropylmalate/(R)-2-methylmalate dehydratase small subunit: LN040_14135.
  (2R,3S)-3-Isopropylmalate => 4-Methyl-2-oxopentanoate. (2R,3S)-3-Isopropylmalate + NAD+ <=> 4-Methyl-2-oxopentanoate + CO2 + NADH + H+ (R10052, EC 1.1.1.85). Catalysed by 3-isopropylmalate dehydrogenase: leuB.
  L-Aspartate <=> Oxaloacetate. L-Aspartate + 2-Oxoglutarate <=> Oxaloacetate + L-Glutamate (R00355, EC 2.6.1.1). Catalysed by aspartate aminotransferase: LN040_08850; aspartate aminotransferase: LN040_15520.
  L-Aspartate => L-Asparagine. ATP + L-Aspartate + L-Glutamine + H2O <=> AMP + Diphosphate + L-Asparagine + L-Glutamate (R00578, EC 6.3.5.4). Catalysed by asparagine synthase (glutamine-hydrolysing): asnB (LN040_10525), asnB (LN040_13990).
  L-Glutamate => L-Glutamine. ATP + L-Glutamate + Ammonia <=> ADP + Orthophosphate + L-Glutamine (R00253, EC 6.3.1.2). Catalysed by glutamine synthetase: LN040_12825, LN040_12955.
  L-Glutamine => L-Glutamate. 2 L-Glutamate + NADP+ <=> L-Glutamine + 2-Oxoglutarate + NADPH + H+ (R00114, EC 1.4.1.13). Catalysed by glutamate synthase (NADPH) small chain: LN040_03460, gltA (LN040_11990).
  L-Threonine <=> Glycine. L-Threonine <=> Glycine + Acetaldehyde (R00751, EC 4.1.2.48). Catalysed by threonine aldolase: LN040_01605.
  Glycine <=> L-Serine. 5,10-Methylenetetrahydrofolate + Glycine + H2O <=> Tetrahydrofolate + L-Serine (R00945, EC 2.1.2.1). Catalysed by glycine hydroxymethyltransferase: LN040_17640.
  L-Serine => Pyruvate. L-Serine <=> Pyruvate + Ammonia (R00220, EC 4.3.1.17). Catalysed by L-serine dehydratase: LN040_00565, LN040_00570, LN040_13225.
  (S)-1-Pyrroline-5-carboxylate => L-Proline. L-Proline + NAD+ <=> (S)-1-Pyrroline-5-carboxylate + NADH + H+ (R01248, EC 1.5.1.2). Catalysed by pyrroline-5-carboxylate reductase: proC.
  O-Phospho-L-serine => L-Cysteine. O-Phospho-L-serine + Hydrogen sulfide <=> L-Cysteine + Orthophosphate (R07274, EC 2.5.1.47). Catalysed by cysteine synthase: cysK.
  L-Histidinol => L-Histidine. L-Histidinol + 2 NAD+ + H2O <=> L-Histidine + 2 NADH + 2 H+ (R01158, EC 1.1.1.23). Catalysed by histidinol dehydrogenase: hisD.
  L-Leucine <=> 4-Methyl-2-oxopentanoate. L-Leucine + 2-Oxoglutarate <=> 4-Methyl-2-oxopentanoate + L-Glutamate (R01090, EC 2.6.1.42). Catalysed by branched-chain amino acid aminotransferase: LN040_04940, LN040_08345.

Modules complete in this genome:
  Lysine biosynthesis, DAP aminotransferase pathway, aspartate => lysine (M00527)
  Valine/isoleucine biosynthesis, pyruvate => valine / 2-oxobutanoate => isoleucine (M00019)
  Cysteine biosynthesis, serine => cysteine (M00021)
  Tryptophan biosynthesis, chorismate => tryptophan (M00023)
  Ornithine biosynthesis, glutamate => ornithine (M00028)
  Citrate cycle, first carbon oxidation, oxaloacetate => 2-oxoglutarate (M00010)
  Glycolysis, core module involving three-carbon compounds (M00002)
  PRPP biosynthesis, ribose-5P => PRPP (M00005)
  Pentose phosphate pathway, non-oxidative phase, fructose-6P => ribose-5P (M00007)
  Proline biosynthesis, glutamate => proline (M00015)
  Leucine biosynthesis, 2-oxoisovalerate => 2-oxoisocaproate (M00432)
  Arginine biosynthesis, ornithine => arginine (M00844)
